Taurine and hypotaurine metabolism in Nocardia cyriacigeorgica GUH-2
Subsystem of KBase model GCF_000284035.1, a genome-scale metabolic model of Nocardia cyriacigeorgica GUH-2. It holds 3 reactions and 3 genes.
The model file names no subsystems; reactions are grouped by the subsystem or pathway that their identifiers have in BiGG, VMH, KEGG or MetaCyc, so a group may be only a fragment of its pathway.

1. ATP:acetate phosphotransferase, EC 2.7.2.1, 2.7.2.15
   ATP + Acetate <=> ADP + Acetylphosphate  (cytosol)
   Genes: NOCYR_RS25935

2. acetyl-CoA:phosphate acetyltransferase, EC 2.3.1.8
   Phosphate + Acetyl-CoA <=> CoA + Acetylphosphate  (cytosol)
   Genes: NOCYR_RS25940

3. Taurine, 2-oxoglutarate:O2 oxidoreductase (sulfite-forming), EC 1.14.11.17
   O2 + 2-Oxoglutarate + Taurine => CO2 + Succinate + Sulfite + Aminoacetaldehyde  (cytosol)
   Genes: NOCYR_RS21860